A KEGG organism pathway
Organism: Cyanobacterium sp. IPPAS B-1200 (Prokaryotes > Bacteria > Cyanobacteriota > Cyanobacterium)
Projected from a reference pathway through KEGG orthologs, so not all of it need apply to this organism.
Only part of this genome's gene assignments is listed here.

Reactions
3,4-Dihydroxyphenylethyleneglycol <=> 3,4-Dihydroxymandelaldehyde. 3,4-Dihydroxyphenylethyleneglycol + NAD+ <=> 3,4-Dihydroxymandelaldehyde + NADH + H+ (R04880, EC 1.1.1.1). Catalysed by S-(hydroxymethyl)glutathione dehydrogenase / alcohol dehydrogenase: A5482_002640; acetaldehyde dehydrogenase / alcohol dehydrogenase: adhE (A5482_014275).

The pathway described above: Tyrosine metabolism - Cyanobacterium sp. IPPAS B-1200
KEGG pathway cyr00350
Class: Metabolism > Amino acid metabolism
